# Cardiolipin Biosynthesis CL(18:2(9Z,12Z)/14:0/22:5(7Z,10Z,13Z,16Z,19Z)/20:5(5Z,8Z,11Z,14Z,17Z)) (SMP0216804)

Organism: Homo sapiens
Category: Metabolite Pathway / Metabolic

## Description
Cardiolipin (CL) is an important component of the inner mitochondrial membrane where it constitutes about 20% of the total lipid composition. It is essential for the optimal function of numerous enzymes that are involved in mitochondrial energy metabolism (Wikipedia). Cardiolipin biosynthesis occurs mainly in the mitochondria, but there also exists an alternative synthesis route for CDP-diacylglycerol that takes place in the endoplasmic reticulum. This second route may supplement this pathway. All membrane-localized enzymes are coloured dark green in the image. First, dihydroxyacetone phosphate (or glycerone phosphate) from glycolysis is used by the cytosolic enzyme glycerol-3-phosphate dehydrogenase [NAD(+)] to synthesize sn-glycerol 3-phosphate. Second, the mitochondrial outer membrane enzyme glycerol-3-phosphate acyltransferase esterifies an acyl-group to the sn-1 position of sn-glycerol 3-phosphate to form 1-acyl-sn-glycerol 3-phosphate (lysophosphatidic acid or LPA). Third, the enzyme 1-acyl-sn-glycerol-3-phosphate acyltransferase converts LPA into phosphatidic acid (PA or 1,2-diacyl-sn-glycerol 3-phosphate) by esterifying an acyl-group to the sn-2 position of the glycerol backbone. PA is then transferred to the inner mitochondrial membrane to continue cardiolipin synthesis. Fourth, magnesium-dependent phosphatidate cytidylyltransferase catalyzes the conversion of PA into CDP-diacylglycerol. Fifth, CDP-diacylglycerol--glycerol-3-phosphate 3-phosphatidyltransferase synthesizes phosphatidylglycerophosphate (PGP). Sixth, phosphatidylglycerophosphatase and protein-tyrosine phosphatase dephosphorylates PGP to form phosphatidylglycerol (PG). Last, cardiolipin synthase catalyzes the synthesis of cardiolipin by transferring a phosphatidyl group from a second CDP-diacylglycerol to PG. It requires a divalent metal cation cofactor.

## References
PMID 16678169, PMID 21173190, PMID 22409430, PMID 18238778, PMID 16460752, PMID 24549054, PMID 7772607, PMID 14702039, PMID 17974005